901.0 (lanl/friendlyNets): Reactions with no subsystem (part 1 of 2)
Organism: Desulfovibrio piger
231 reactions and 165 genes.

1. palmitoyl-lipoteichoic acid synthesis (n=24), linked, glucose substituted (rxn10298_c0), EC 2.4.1.52
   24 UDP-glucose + Palmitoyllipoteichoic acid (n=24), linked, unsubstituted ⇌ 24 UDP + Palmitoyllipoteichoic acid (n=24), linked, glucose substituted  (cytosol)
   Genes: SFV72708.1

2. FACOAL160(ISO) (rxn05250_c0), EC 6.2.1.3
   fa6 + ATP + CoA → AMP + fa6coa + PPi  (cytosol)
   Genes: SFV72176.1 or SFV73742.1 or SFV73656.1

3. (S,S)-Butane-2,3-diol:NAD+ oxidoreductase (rxn02632_c0)
   (S,S)-2,3-Butanediol + NAD ⇌ (S)-Acetoin + NADH + H+  (cytosol)
   Genes: SFV73451.1

4. [Acyl-carrier-protein] acetyltransferase (rxn05457_c0)
   Myristoyl-ACP + CoA ⇌ Myristoyl-CoA + ACP  (cytosol)
   Genes: SFV73063.1

5. stearyl-ACP:[acyl-carrier-protein] transferase (rxn05459_c0), EC 2.3.1.3
   Octodecanoyl-ACP + CoA + H+ ⇌ strcoa + ACP  (cytosol)
   Genes: SFV73063.1

6. acyl-[acyl-carrier-protein] synthetase  (n-C16:1) (rxn08017_c0), EC 6.2.1.20
   hexadecenoate + ATP + ACP → Hexadecenoyl-ACP + PPi + AMP + 2 H+  (cytosol)
   Genes: SFV72934.1

7. laurate-[acyl-carrier-protein] ligase (rxn08020_c0), EC 6.2.1.20
   ddca + ATP + ACP → PPi + AMP + H+ + Dodecanoyl-ACP  (cytosol)
   Genes: SFV72934.1

8. glycerol-3-phosphate acyltransferase (C12:0) (rxn08546_c0), EC 2.3.1.15
   Glycerol-3-phosphate + Dodecanoyl-ACP → 1-dodecanoyl-sn-glycerol 3-phosphate + ACP  (cytosol)
   Genes: SFV72934.1

9. acyl-[acyl-carrier-protein] synthetase  (n-C14:1) (rxn08015_c0), EC 6.2.1.20
   tetradecenoate + ATP + ACP → PPi + AMP + 2 H+ + Tetradecenoyl-ACP  (cytosol)
   Genes: SFV72934.1

10. glycerol-3-phosphate acyltransferase (C14:1) (rxn08548_c0), EC 2.3.1.15
   Tetradecenoyl-ACP + 2 H+ + Glycerol-3-phosphate → 1-tetradec-7-enoyl-sn-glycerol 3-phosphate + ACP  (cytosol)
   Genes: SFV72934.1

11. biomass (bio1)
   0.00280616 Siroheme + 0.00280616 Mn2+ + 0.00280616 Zn2+ + 0.0250106 core oligosaccharide lipid A + 0.00280616 Ca2+ + 0.0311453 Stearoylcardiolipin (B. subtilis) + 0.00280616 Cl- + 0.00280616 Calomide + 0.00280616 Tetrahydrofolate + 0.00280616 Ubiquinone-8 + 0.00280616 Heme + 0.00280616 Fe2+ + 0.0250106 Peptidoglycan polymer (n subunits) + 0.00280616 Menaquinone 8 + 0.00280616 Riboflavin + 0.00280616 NAD + 40.1102 ATP + 0.219088 L-Glutamate + 0.0908319 UTP + 0.00280616 FMN + 0.00280616 Spermidine + 0.00280616 CoA + 0.0311453 phosphatidylethanolamine dioctadecanoyl + 0.0311453 Phosphatidylglycerol dioctadecanoyl + 0.00280616 Sulfate + 0.427934 L-Alanine + DNA replication + 0.211073 L-Threonine + 0.00280616 10-Formyltetrahydrofolate + 0.00280616 Pyridoxal phosphate + 0.00280616 BIOT + 0.00280616 ACP + 0.246697 L-Arginine + 0.00280616 S-Adenosyl-L-methionine + 0.0157642 TTP + Protein biosynthesis + 0.135407 GTP + 0.375389 L-Leucine + 0.00280616 GSH + 0.00280616 Co2+ + 0.00280616 Cu2+ + 0.200831 L-Aspartate + 0.184355 L-Proline + 0.0841036 CTP + 0.00280616 2-Demethylmenaquinone 8 + 0.241799 L-Isoleucine + 0.219088 L-Glutamine + 0.00280616 NADP + 0.00280616 5-Methyltetrahydrofolate + 0.50987 Glycine + 0.154519 L-Phenylalanine + RNA transcription + 0.00280616 Putrescine + 0.0162769 dCTP + 0.200831 L-Asparagine + 0.127801 L-Methionine + 0.00280616 UDP-N-acetylglucosamine + 0.0157642 dATP + 0.352233 L-Valine + 0.0250106 Bactoprenyl diphosphate + 0.120677 L-Tyrosine + 0.0472019 L-Tryptophan + 0.0162769 dGTP + 0.00280616 fe3 + 0.0761465 L-Cysteine + 0.00280616 TPP + 0.0792636 L-Histidine + 35.5403 H2O + 0.00280616 FAD + 0.179456 L-Serine + 0.00280616 K+ + 0.285438 L-Lysine + 0.00280616 Mg → Biomass + 0.00280616 apo-ACP + 40 ADP + 40 H+ + 0.4846 PPi + 39.9972 Phosphate + 0.00280616 Dimethylbenzimidazole + 0.0250106 Peptidoglycan polymer (n-1 subunits) + 0.00280616 Cobinamide  (cytosol)

12. Peptidoglycan subunit synthesis (rxn10199_c0)
   Peptidoglycan polymer (n-1 subunits) + Undecaprenyl-diphospho-N-acetylmuramoyl--N-acetylglucosamine-L-ala-D-glu-meso-2-6-diaminopimeloyl-D-ala-D-ala ⇌ Bactoprenyl diphosphate + Peptidoglycan polymer (n subunits)  (cytosol)
   Genes: SFV73272.1

13. DNA replication (rxn13783_c0)
   → DNA replication  (cytosol)
   Genes: (SFV73438.1 and (SFV71907.1 or SFV73680.1 or SFV73516.1) and SFV73996.1 and SFV74233.1 and SFV73682.1 and (SFV74415.1 or SFV73677.1) and SFV73684.1 and SFV73681.1 and SFV73857.1 and SFV74086.1) or SFV72873.1

14. aminopeptidase (rxn12637_c0), EC 3.4.13.18
   gly-asp-L + H2O ⇌ Glycine + L-Aspartate  (cytosol)
   Genes: SFV74378.1 or SFV73831.1 or SFV73850.1

15. Gly-Phe aminopeptidase (rxn12846_c0), EC 3.4.11.2
   Gly-Phe + H2O ⇌ L-Phenylalanine + Glycine  (cytosol)
   Genes: SFV74378.1 or SFV73831.1 or SFV73850.1

16. aminopeptidase (rxn12641_c0), EC 3.4.13.18
   L-alanylglycine + H2O ⇌ L-Alanine + Glycine  (cytosol)
   Genes: SFV74378.1 or SFV73831.1 or SFV73850.1

17. Gly-Try aminopeptidase (rxn12847_c0), EC 3.4.11.2
   Gly-Tyr + H2O ⇌ L-Tyrosine + Glycine  (cytosol)
   Genes: SFV74378.1 or SFV73831.1 or SFV73850.1

18. aminopeptidase (rxn12646_c0), EC 3.4.13.18
   Gly-Gln + H2O ⇌ Glycine + L-Glutamine  (cytosol)
   Genes: SFV74378.1 or SFV73831.1 or SFV73850.1

19. Gly-Cys aminopeptidase (rxn12844_c0), EC 3.4.11.2
   Gly-Cys + H2O ⇌ Glycine + L-Cysteine  (cytosol)
   Genes: SFV74378.1 or SFV73831.1 or SFV73850.1

20. methionyl aminopeptidase (rxn12634_c0)
   gly-glu-L + H2O ⇌ L-Glutamate + Glycine  (cytosol)
   Genes: SFV74378.1 or SFV73831.1 or SFV73850.1

21. 10-Formyltetrahydrofolate:L-glutamate ligase (ADP-forming) (rxn01210_c0), EC 6.3.2.12, 6.3.2.17
   10-Formyltetrahydrofolate + ATP + L-Glutamate → 10-Formyl-THF-L-glutamate + ADP + Phosphate + H+  (cytosol)
   Genes: SFV71914.1 and SFV71914.1

22. methionyl aminopeptidase (rxn12640_c0)
   ala-L-glu-L + H2O ⇌ L-Glutamate + L-Alanine  (cytosol)
   Genes: SFV74378.1 or SFV73831.1 or SFV73850.1

23. gamma-glutamyltranspeptidase family protein (rxn02792_c0), EC 2.3.2.2
   L-Glutamate + H+ + L-3-Cyanoalanine → gamma-Glutamyl-3-aminopropiononitrile + H2O + CO2  (cytosol)
   Genes: SFV73846.1

24. methionyl aminopeptidase (rxn12644_c0)
   ala-L-Thr-L + H2O ⇌ L-Threonine + L-Alanine  (cytosol)
   Genes: SFV74378.1 or SFV73831.1 or SFV73850.1

25. aminopeptidase (rxn12639_c0), EC 3.4.13.18
   Ala-Gln + H2O ⇌ L-Alanine + L-Glutamine  (cytosol)
   Genes: SFV74378.1 or SFV73831.1 or SFV73850.1

26. aminopeptidase (rxn12633_c0), EC 3.4.13.18
   ala-L-asp-L + H2O ⇌ L-Alanine + L-Aspartate  (cytosol)
   Genes: SFV74378.1 or SFV73831.1 or SFV73850.1

27. aminopeptidase (rxn12642_c0), EC 3.4.13.18
   Ala-His + H2O ⇌ L-Alanine + L-Histidine  (cytosol)
   Genes: SFV74378.1 or SFV73831.1 or SFV73850.1

28. methionyl aminopeptidase (rxn12636_c0)
   met-L-ala-L + H2O + H+ ⇌ L-Alanine + L-Methionine  (cytosol)
   Genes: SFV74378.1 or SFV73831.1 or SFV73850.1

29. UDP-N-acetylmuramate-alanine ligase (rxn11251_c0)
   ATP + L-Alanine + UDP-MurNAc → H2O + ADP + Phosphate + UDP-N-acetylmuramoyl-L-alanine  (cytosol)

30. aminopeptidase (rxn12635_c0), EC 3.4.13.18
   Gly-Met + H2O ⇌ Glycine + L-Methionine  (cytosol)
   Genes: SFV74378.1 or SFV73831.1 or SFV73850.1

31. Gly-Leu aminopeptidase (rxn12845_c0), EC 3.4.11.2
   Gly-Leu + H2O ⇌ Glycine + L-Leucine  (cytosol)
   Genes: SFV74378.1 or SFV73831.1 or SFV73850.1

32. methionyl aminopeptidase (rxn12645_c0)
   gly-asn-L + H2O ⇌ Glycine + L-Asparagine  (cytosol)
   Genes: SFV74378.1 or SFV73831.1 or SFV73850.1

33. succinate dehyrdogenase (rxn10126_c0)
   FADH2 + Ubiquinone-8 → FAD + H+ + Ubiquinol-8  (cytosol)
   Genes: SFV72606.1

34. 1-tetradecanoyl-sn-glycerol 3-phosphate O-acyltransferase (n-C14:0) (rxn08084_c0), EC 2.3.1.51
   1-tetradecanoyl-sn-glycerol 3-phosphate + H+ + Myristoyl-ACP → 1,2-ditetradecanoyl-sn-glycerol 3-phosphate + ACP  (cytosol)
   Genes: SFV72131.1

35. CDP-diacylglycerol synthetase (n-C14:0) (rxn08307_c0), EC 2.7.7.41
   CTP + 1,2-ditetradecanoyl-sn-glycerol 3-phosphate → PPi + H+ + CDP-1,2-ditetradecanoylglycerol  (cytosol)
   Genes: SFV74052.1

36. Phosphatidylserine syntase (n-C14:0) (rxn09206_c0), EC 2.7.8.8
   CDP-1,2-ditetradecanoylglycerol + L-Serine → phosphatidylserine ditetradecanoyl + CMP + 2 H+  (cytosol)
   Genes: SFV73391.1

37. Phosphatidylserine decarboxylase (n-C14:0) (rxn09198_c0), EC 4.1.1.65
   2 H+ + phosphatidylserine ditetradecanoyl → phosphatidylethanolamine ditetradecanoyl + CO2  (cytosol)
   Genes: SFV73392.1 or SFV73879.1

38. Phosphatidylglycerol synthase (n-C14:0) (rxn09109_c0), EC 2.7.8.5
   Glycerol-3-phosphate + CDP-1,2-ditetradecanoylglycerol ⇌ CMP + Phosphatidylglycerophosphate ditetradecanoyl  (cytosol)
   Genes: SFV72582.1

39. phosphatidylglycerol phosphate phosphatase (n-C14:0) (rxn09102_c0), EC 3.1.3.27
   Phosphatidylglycerophosphate ditetradecanoyl + H2O → Phosphatidylglycerol ditetradecanoyl + Phosphate + H+  (cytosol)
   Genes: SFV73403.1

40. isohexadecanoyl-phosphatidate cytidylyltransferase (rxn10225_c0), EC 2.7.7.41
   1,2-diisohexadecanoyl-sn-glycerol 3-phosphate + CTP → PPi + H+ + CDP-1,2-diisohexadecanoylglycerol  (cytosol)
   Genes: SFV74052.1

41. isohexadecanoyl-CDPdiacylglycerol-serine O-phosphatidyltransferase (rxn10231_c0), EC 2.7.8.8
   CDP-1,2-diisohexadecanoylglycerol + L-Serine → Diisohexadecanoylphosphatidylserine + CMP + 2 H+  (cytosol)
   Genes: SFV73391.1

42. isohexadecanoyl-phosphatidylserine decarboxylase (rxn10237_c0), EC 4.1.1.65
   2 H+ + Diisohexadecanoylphosphatidylserine → Diisohexadecanoylphosphatidylethanolamine + CO2  (cytosol)
   Genes: SFV73392.1 or SFV73879.1

43. isohexadecanoyl-CDPdiacylglycerol:sn-glycerol-3-phosphate 3-phosphatidyltransferase (rxn10264_c0), EC 2.7.8.5
   Glycerol-3-phosphate + CDP-1,2-diisohexadecanoylglycerol ⇌ CMP + Diisohexadecanoylphosphatidylglycerophosphate  (cytosol)
   Genes: SFV72582.1

44. isohexadecanoyl-Phosphatidylglycerophosphate phosphohydrolase (rxn10270_c0), EC 3.1.3.27
   Diisohexadecanoylphosphatidylglycerophosphate + H2O → Diisohexadecanoylphosphatidylglycerol + Phosphate + H+  (cytosol)
   Genes: SFV73403.1

45. CDP-diacylglycerol synthetase (n-C14:1) (rxn08308_c0), EC 2.7.7.41
   1,2-ditetradec-7-enoyl-sn-glycerol 3-phosphate + CTP → CDP-1,2-ditetradec-7-enoylglycerol + PPi + H+  (cytosol)
   Genes: SFV74052.1

46. Phosphatidylglycerol synthase (n-C14:1) (rxn09110_c0), EC 2.7.8.5
   Glycerol-3-phosphate + CDP-1,2-ditetradec-7-enoylglycerol ⇌ CMP + Phosphatidylglycerophosphate ditetradec-7-enoyl  (cytosol)
   Genes: SFV72582.1

47. phosphatidylglycerol phosphate phosphatase (n-C14:1) (rxn09103_c0), EC 3.1.3.27
   Phosphatidylglycerophosphate ditetradec-7-enoyl + H2O → Phosphatidylglycerol ditetradec-7-enoyl + Phosphate + H+  (cytosol)
   Genes: SFV73403.1

48. Phosphatidylserine syntase (n-C14:1) (rxn09207_c0), EC 2.7.8.8
   L-Serine + CDP-1,2-ditetradec-7-enoylglycerol → CMP + 2 H+ + phosphatidylserine ditetradec-7-enoyl  (cytosol)
   Genes: SFV73391.1

49. Phosphatidylserine decarboxylase (n-C14:1) (rxn09199_c0), EC 4.1.1.65
   phosphatidylserine ditetradec-7-enoyl + 2 H+ → phosphatidylethanolamine ditetradec-7-enoyl + CO2  (cytosol)
   Genes: SFV73392.1 or SFV73879.1

50. 6-methyl-trans-oct-2-enoyl-ACP:NAD+ oxidoreductase (A-specific) (rxn05434_c0), EC 1.3.1.0
   6-methyl-trans-oct-2-enoyl-ACP + NADH + H+ → 6-methyl-octanoyl-ACP + NAD  (cytosol)
   Genes: SFV72001.1

51. 5-methyl-3-hydroxy-hexanoyl-ACP hydro-lyase (rxn05386_c0), EC 4.2.1.0
   5-methyl-3-hydroxy-hexanoyl-ACP ⇌ 5-methyl-trans-hex-2-enoyl-ACP + H2O  (cytosol)
   Genes: SFV74335.1

52. 5-methyl-trans-hex-2-enoyl-ACP:NAD+ oxidoreductase (A-specific) (rxn05439_c0), EC 1.3.1.0
   NADH + H+ + 5-methyl-trans-hex-2-enoyl-ACP → 5-methyl-hexanoyl-ACP + NAD  (cytosol)
   Genes: SFV72001.1

53. 7-methyl-3-hydroxy-octanoyl-ACP hydro-lyase (rxn05390_c0), EC 4.2.1.0
   7-methyl-3-hydroxy-octanoyl-ACP ⇌ H2O + 7-methyl-trans-oct-2-enoyl-ACP  (cytosol)
   Genes: SFV74335.1

54. 7-methyl-trans-oct-2-enoyl-ACP:NAD+ oxidoreductase (A-specific) (rxn05440_c0), EC 1.3.1.0
   NADH + 7-methyl-trans-oct-2-enoyl-ACP + H+ → NAD + 7-methyl-octanoyl-ACP  (cytosol)
   Genes: SFV72001.1

55. 12-methyl-trans-tetra-dec-2-enoyl-ACP:NAD+ oxidoreductase (A-specific) (rxn05437_c0), EC 1.3.1.0
   12-methyl-trans-tetra-dec-2-enoyl-ACP + NADH + H+ → 12-methyl-tetra-decanoyl-ACP + NAD  (cytosol)
   Genes: SFV72001.1

56. Spermidine acetyltransferase (N8) (rxn09265_c0), EC 2.3.1.57
   Acetyl-CoA + Spermidine → N8-Acetylspermidine + CoA + H+  (cytosol)
   Genes: SFV73240.1

57. ATP:L-selenomethione S-adenosyltransferase (rxn03264_c0), EC 2.5.1.6
   Selenomethionine + H2O + ATP → Se-Adenosylselenomethionine + Phosphate + PPi + H+  (cytosol)
   Genes: SFV73737.1

58. NAD kinase (dTTP) (rxn10060_c0), EC 2.7.1.23
   TTP + NAD → dTDP + NADP + H+  (cytosol)
   Genes: SFV72542.1

59. methionyl aminopeptidase (rxn12638_c0)
   gly-pro-L + H2O → Glycine + L-Proline  (cytosol)
   Genes: SFV74378.1 or SFV73831.1 or SFV73850.1

60. FACOAL150(anteiso) (rxn05248_c0), EC 6.2.1.3
   fa4 + ATP + CoA → fa4coa + PPi + AMP  (cytosol)
   Genes: SFV72176.1 or SFV73742.1 or SFV73656.1

61. isotetradecanoyl-phosphatidate cytidylyltransferase (rxn10222_c0), EC 2.7.7.41
   1,2-diisotetradecanoyl-sn-glycerol 3-phosphate + CTP → PPi + H+ + CDP-1,2-diisotetradecanoylglycerol  (cytosol)
   Genes: SFV74052.1

62. isotetradecanoyl-CDPdiacylglycerol-serine O-phosphatidyltransferase (rxn10228_c0), EC 2.7.8.8
   CDP-1,2-diisotetradecanoylglycerol + L-Serine → Diisotetradecanoylphosphatidylserine + CMP + 2 H+  (cytosol)
   Genes: SFV73391.1

63. isotetradecanoyl-phosphatidylserine decarboxylase (rxn10234_c0), EC 4.1.1.65
   2 H+ + Diisotetradecanoylphosphatidylserine → Diisotetradecanoylphosphatidylethanolamine + CO2  (cytosol)
   Genes: SFV73392.1 or SFV73879.1

64. isotetradecanoyl-CDPdiacylglycerol:sn-glycerol-3-phosphate 3-phosphatidyltransferase (rxn10261_c0), EC 2.7.8.5
   Glycerol-3-phosphate + CDP-1,2-diisotetradecanoylglycerol ⇌ CMP + Diisotetradecanoylphosphatidylglycerophosphate  (cytosol)
   Genes: SFV72582.1

65. isotetradecanoyl-Phosphatidylglycerophosphate phosphohydrolase (rxn10267_c0), EC 3.1.3.27
   Diisotetradecanoylphosphatidylglycerophosphate + H2O → Diisotetradecanoylphosphatidylglycerol + Phosphate + H+  (cytosol)
   Genes: SFV73403.1

66. 8-methyl-trans-dec-2-enoyl-ACP:NAD+ oxidoreductase (A-specific) (rxn05435_c0), EC 1.3.1.0
   8-methyl-trans-dec-2-enoyl-ACP + NADH + H+ → 8-methyl-decanoyl-ACP + NAD  (cytosol)
   Genes: SFV72001.1

67. 14-methyl-trans-pentadec-2-enoyl-ACP:NAD+ oxidoreductase (A-specific) (rxn05450_c0), EC 1.3.1.0
   14-methyl-trans-pentadec-2-enoyl-ACP + NADH + H+ → 14-methyl-pentadecanoyl-ACP + NAD  (cytosol)
   Genes: SFV72001.1

68. 13-methyl-trans-tetra-dec-2-enoyl-ACP:NAD+ oxidoreductase (A-specific) (rxn05443_c0), EC 1.3.1.0
   13-methyl-trans-tetra-dec-2-enoyl-ACP + NADH + H+ → 13-methyl-tetra-decanoyl-ACP + NAD  (cytosol)
   Genes: SFV72001.1

69. 10-methyl-trans-undec-2-enoyl-ACP:NAD+ oxidoreductase (A-specific) (rxn05448_c0), EC 1.3.1.0
   10-methyl-trans-undec-2-enoyl-ACP + NADH + H+ → 10-methyl-undecanoyl-ACP + NAD  (cytosol)
   Genes: SFV72001.1

70. 6-methyl-trans-hept-2-enoyl-ACP:NAD+ oxidoreductase (A-specific) (rxn05446_c0), EC 1.3.1.0
   6-methyl-trans-hept-2-enoyl-ACP + NADH + H+ → 6-methyl-heptanoyl-ACP + NAD  (cytosol)
   Genes: SFV72001.1

71. 11-methyl-3-hydroxy-dodecanoyl-ACP hydro-lyase (rxn05398_c0), EC 4.2.1.0
   11-methyl-3-hydroxy-dodecanoyl-ACP ⇌ 11-methyl-trans-dodec-2-enoyl-ACP + H2O  (cytosol)
   Genes: SFV74335.1

72. 11-methyl-trans-dodec-2-enoyl-ACP:NAD+ oxidoreductase (A-specific) (rxn05442_c0), EC 1.3.1.0
   NADH + H+ + 11-methyl-trans-dodec-2-enoyl-ACP → 11-methyl-dodecanoyl-ACP + NAD  (cytosol)
   Genes: SFV72001.1

73. guanylate kinase (GMP:dATP) (rxn09562_c0)
   dATP + H+ + GMP ⇌ dADP + GDP  (cytosol)
   Genes: SFV72919.1

74. RNA transcription (rxn13784_c0)
   → RNA transcription  (cytosol)
   Genes: (SFV72960.1 or SFV72959.1) and SFV74126.1 and SFV72173.1 and SFV72874.1 and SFV74383.1 and (SFV72960.1 or SFV72959.1) and SFV73546.1

75. 3-hydroxyacyl-[acyl-carrier-protein] dehydratase (n-C12:1) (rxn07976_c0), EC 4.2.1.61
   (R)-3-hydroxy-cis-dodec-5-enoyl-[acyl-carrier protein] ⇌ trans-3-cis-5-dodecenoyl-[acyl-carrier protein] + H2O  (cytosol)
   Genes: SFV74335.1

76. murein D,D-carboxypeptidase (murein5p4p) (periplasm) (rxn08893_c0), EC 3.4.16.4
   two linked disacharide pentapeptide and tetrapeptide murein units (uncrosslinked, middle of chain) + H2O ⇌ D-Alanine + two linked disacharide tetrapeptide murein units (uncrosslinked, middle of chain)  (cytosol)
   Genes: SFV72252.1

77. murein D,D-carboxypeptidase (murein5px4p) (periplasm) (rxn08890_c0), EC 3.4.16.4
   two disacharide linked murein units, pentapeptide crosslinked tetrapeptide (A2pm->D-ala) (middle of chain) + H2O ⇌ D-Alanine + two disacharide linked murein units, tetrapeptide corsslinked tetrapeptide (A2pm->D-ala) (middle of chain)  (cytosol)
   Genes: SFV72252.1

78. murein D,D-endopeptidase (murein4px4p) (periplasm) (rxn08895_c0)
   two disacharide linked murein units, tetrapeptide corsslinked tetrapeptide (A2pm->D-ala) (middle of chain) + H2O ⇌ two linked disacharide tetrapeptide murein units (uncrosslinked, middle of chain)  (cytosol)
   Genes: SFV72252.1

79. CDP-diacylglycerol synthetase (n-C12:0) (rxn08306_c0), EC 2.7.7.41
   1,2-didodecanoyl-sn-glycerol 3-phosphate + CTP → CDP-1,2-didodecanoylglycerol + PPi + H+  (cytosol)
   Genes: SFV74052.1

80. Phosphatidylserine syntase (n-C12:0) (rxn09205_c0), EC 2.7.8.8
   L-Serine + CDP-1,2-didodecanoylglycerol → CMP + 2 H+ + phosphatidylserine didodecanoyl  (cytosol)
   Genes: SFV73391.1

81. Phosphatidylserine decarboxylase (n-C12:0) (rxn09197_c0), EC 4.1.1.65
   phosphatidylserine didodecanoyl + 2 H+ → phosphatidylethanolamine didodecanoyl + CO2  (cytosol)
   Genes: SFV73392.1 or SFV73879.1

82. Phosphatidylglycerol synthase (n-C12:0) (rxn09108_c0), EC 2.7.8.5
   Glycerol-3-phosphate + CDP-1,2-didodecanoylglycerol ⇌ CMP + Phosphatidylglycerophosphate didodecanoyl  (cytosol)
   Genes: SFV72582.1

83. phosphatidylglycerol phosphate phosphatase (n-C14:0) (rxn09101_c0), EC 3.1.3.27
   Phosphatidylglycerophosphate didodecanoyl + H2O → Phosphatidylglycerol didodecanoyl + Phosphate + H+  (cytosol)
   Genes: SFV73403.1

84. 14-methyl-3-hydroxy-hexa-decanoyl-ACP hydro-lyase (rxn05381_c0), EC 4.2.1.0
   14-methyl-3-hydroxy-hexa-decanoyl-ACP ⇌ 14-methyl-trans-hexa-dec-2-enoyl-ACP + H2O  (cytosol)
   Genes: SFV74335.1

85. 14-methyl-trans-hexa-dec-2-enoyl-ACP:NAD+ oxidoreductase (A-specific) (rxn05438_c0), EC 1.3.1.0
   NADH + H+ + 14-methyl-trans-hexa-dec-2-enoyl-ACP → 14-methyl-hexa-decanoyl-ACP + NAD  (cytosol)
   Genes: SFV72001.1

86. Acetyl-CoA:maltose O-acetyltransferase (rxn01133_c0), EC 2.3.1.79
   Acetyl-CoA + Maltose → Acetyl-maltose + CoA  (cytosol)
   Genes: SFV72735.1

87. aminopeptidase (rxn12643_c0), EC 3.4.13.18
   Ala-Leu + H2O → L-Alanine + L-Leucine  (cytosol)
   Genes: SFV74378.1 or SFV73831.1 or SFV73850.1

88. 15-methyl-3-hydroxy-hexa-decanoyl-ACP hydro-lyase (rxn05406_c0), EC 4.2.1.0
   15-methyl-3-hydroxy-hexa-decanoyl-ACP ⇌ H2O + 15-methyl-trans-hexa-dec-2-enoyl-ACP  (cytosol)
   Genes: SFV74335.1

89. 15-methyl-trans-hexa-dec-2-enoyl-ACP:NAD+ oxidoreductase (A-specific) (rxn05444_c0), EC 1.3.1.0
   15-methyl-trans-hexa-dec-2-enoyl-ACP + NADH + H+ → 15-methyl-hexa-decanoyl-ACP + NAD  (cytosol)
   Genes: SFV72001.1

90. myristoyl-lipoteichoic acid synthesis (n=24), linked, glucose substituted (rxn10299_c0), EC 2.4.1.52
   Myristoyllipoteichoic acid (n=24), linked, unsubstituted + 24 UDP-glucose ⇌ Myristoyllipoteichoic acid (n=24), linked, glucose substituted + 24 UDP  (cytosol)
   Genes: SFV72708.1

91. FACOAL170(anteiso) (rxn05251_c0), EC 6.2.1.3
   fa12 + ATP + CoA → fa12coa + PPi + AMP  (cytosol)
   Genes: SFV72176.1 or SFV73742.1 or SFV73656.1

92. Protein biosynthesis (rxn13782_c0)
   → Protein biosynthesis  (cytosol)
   Genes: SFV72413.1 or SFV72469.1 or SFV72955.1 or SFV72958.1 or (SFV73687.1 and SFV74341.1 and SFV72198.1 and SFV72236.1 and SFV73365.1 and SFV72474.1 and SFV72957.1 and SFV74360.1 and SFV73876.1 and SFV74375.1 and SFV74373.1 and SFV74045.1 and SFV72870.1 and SFV74370.1 and SFV74172.1 and SFV74175.1 and SFV74380.1 and SFV72013.1 and SFV73688.1 and SFV74364.1 and SFV72930.1 and SFV74173.1 and SFV74361.1 and SFV74356.1 and SFV74075.1 and SFV72012.1 and SFV74357.1 and SFV73951.1 and SFV74012.1 and SFV73064.1 and SFV74367.1 and SFV72540.1 and SFV74125.1 and SFV73366.1 and SFV73793.1 and SFV74359.1 and SFV74076.1 and SFV74369.1 and SFV73134.1 and SFV74376.1 and SFV74433.1 and SFV74358.1 and SFV72942.1 and SFV72952.1 and SFV73458.1 and SFV74363.1 and SFV73690.1 and SFV72237.1 and SFV74366.1 and SFV74421.1 and SFV72956.1 and SFV74372.1 and SFV72235.1 and SFV73854.1 and SFV74371.1 and SFV73364.1 and SFV74379.1 and SFV73957.1 and SFV74169.1 and SFV73563.1 and SFV74374.1 and SFV74384.1 and SFV74382.1 and SFV73555.1 and SFV73572.1 and SFV72190.1 and SFV73958.1 and SFV74171.1 and SFV74381.1 and SFV74362.1 and SFV73724.1 and SFV74365.1 and SFV73874.1 and SFV74368.1)

93. polyphosphate kinase (rxn09176_c0), EC 2.7.4.1
   ATP + Phosphate ⇌ ADP + PPi  (cytosol)
   Genes: SFV73465.1

94. dTDP-6-deoxy-L-mannose:NADP+ 4-oxidoreductase (rxn03269_c0), EC 1.1.1.133
   GDP-L-rhamnose + NADP ⇌ GDP-4-oxo-L-rhamnose + NADPH + H+  (cytosol)
   Genes: SFV72218.1 or SFV74240.1

95. CDP-diacylglycerol synthetase (n-C16:1) (rxn08310_c0), EC 2.7.7.41
   1,2-dihexadec-9-enoyl-sn-glycerol 3-phosphate + CTP → PPi + H+ + CDP-1,2-dihexadec-9-enoylglycerol  (cytosol)
   Genes: SFV74052.1

96. Phosphatidylserine syntase (n-C16:1) (rxn09209_c0), EC 2.7.8.8
   CDP-1,2-dihexadec-9-enoylglycerol + L-Serine → phosphatidylserine dihexadec-9-enoyl + CMP + 2 H+  (cytosol)
   Genes: SFV73391.1

97. Phosphatidylserine decarboxylase (n-C16:1) (rxn09201_c0), EC 4.1.1.65
   2 H+ + phosphatidylserine dihexadec-9-enoyl → phosphatidylethanolamine dihexadec-9enoyl + CO2  (cytosol)
   Genes: SFV73392.1 or SFV73879.1

98. Phosphatidylglycerol synthase (n-C16:1) (rxn09112_c0), EC 2.7.8.5
   Glycerol-3-phosphate + CDP-1,2-dihexadec-9-enoylglycerol ⇌ CMP + Phosphatidylglycerophosphate dihexadec-9-enoyl  (cytosol)
   Genes: SFV72582.1

99. phosphatidylglycerol phosphate phosphatase (n-C16:1) (rxn09105_c0), EC 3.1.3.27
   Phosphatidylglycerophosphate dihexadec-9-enoyl + H2O → Phosphatidylglycerol dihexadec-9-enoyl + Phosphate + H+  (cytosol)
   Genes: SFV73403.1

100. anteisopentadecanoyl-phosphatidate cytidylyltransferase (rxn10224_c0), EC 2.7.7.41
   1,2-dianteisopentadecanoyl-sn-glycerol 3-phosphate + CTP → PPi + H+ + CDP-1,2-dianteisopentadecanoylglycerol  (cytosol)
   Genes: SFV74052.1

101. anteisopentadecanoyl-CDPdiacylglycerol-serine O-phosphatidyltransferase (rxn10230_c0), EC 2.7.8.8
   CDP-1,2-dianteisopentadecanoylglycerol + L-Serine → Dianteisopentadecanoylphosphatidylserine + CMP + 2 H+  (cytosol)
   Genes: SFV73391.1

102. anteisopentadecanoyl-phosphatidylserine decarboxylase (rxn10236_c0), EC 4.1.1.65
   2 H+ + Dianteisopentadecanoylphosphatidylserine → Dianteisopentadecanoylphosphatidylethanolamine + CO2  (cytosol)
   Genes: SFV73392.1 or SFV73879.1

103. anteisopentadecanoyl-CDPdiacylglycerol:sn-glycerol-3-phosphate 3-phosphatidyltransferase (rxn10263_c0), EC 2.7.8.5
   Glycerol-3-phosphate + CDP-1,2-dianteisopentadecanoylglycerol ⇌ Dianteisopentadecanoylphosphatidylglycerophosphate + CMP  (cytosol)
   Genes: SFV72582.1

104. anteisopentadecanoyl-Phosphatidylglycerophosphate phosphohydrolase (rxn10269_c0), EC 3.1.3.27
   H2O + Dianteisopentadecanoylphosphatidylglycerophosphate → Dianteisopentadecanoylphosphatidylglycerol + Phosphate + H+  (cytosol)
   Genes: SFV73403.1

105. N-Acetyl-D-glucosamine(anhydrous)N-Acetylmuramyl-tripeptide amidase (rxn08073_c0)
   N-Acetyl-D-glucosamine(anhydrous)N-Acetylmuramyl-tripeptide + H2O ⇌ L-alanine-D-glutamate-meso-2,6-diaminoheptanedioate + N-Acetyl-D-glucosamine(anhydrous)N-Acetylmuramic acid  (cytosol)
   Genes: SFV74337.1

106. anhydrous-N-Acetylmuramyl-tripeptide amidase (rxn08123_c0)
   1,6-anhydrous-N-Acetylmuramyl-tripeptide + H2O ⇌ 1,6-anhydrous-N-Acetylmuramate + L-alanine-D-glutamate-meso-2,6-diaminoheptanedioate  (cytosol)
   Genes: SFV74337.1

107. anhydrous-N-Acetylmuramyl-tetrapeptide amidase (rxn08124_c0)
   1,6-anhydrous-N-Acetylmuramyl-tetrapeptide + H2O ⇌ L-alanine-D-glutamate-meso-2,6-diaminoheptanedioate-D-alanine + 1,6-anhydrous-N-Acetylmuramate  (cytosol)
   Genes: SFV74337.1